Cardiolipin Biosynthesis CL(16:0/18:2(9Z,12Z)/16:1(9Z)/16:0) (SMP0077463, PW078479)

Organism: Bos taurus
Category: Metabolic

Description
Cardiolipin (CL) is an important component of the inner mitochondrial membrane where it constitutes about 20% of the total lipid composition. It is essential for the optimal function of numerous enzymes that are involved in mitochondrial energy metabolism. (Wikipedia) Cardiolipin biosynthesis occurs mainly in the mitochondria, but there also exists an alternative synthesis route for CDP-diacylglycerol that takes place in the endoplasmic reticulum. This second route may supplement this pathway. All membrane-localized enzymes are coloured dark green in the image. First, dihydroxyacetone phosphate (or glycerone phosphate) from glycolysis is used by the cytosolic enzyme glycerol-3-phosphate dehydrogenase [NAD(+)] to synthesize sn-glycerol 3-phosphate. Second, the mitochondrial outer membrane enzyme glycerol-3-phosphate acyltransferase esterifies an acyl-group to the sn-1 position of sn-glycerol 3-phosphate to form 1-acyl-sn-glycerol 3-phosphate (lysophosphatidic acid or LPA). Third, the enzyme 1-acyl-sn-glycerol-3-phosphate acyltransferase converts LPA into phosphatidic acid (PA or 1,2-diacyl-sn-glycerol 3-phosphate) by esterifying an acyl-group to the sn-2 position of the glycerol backbone. PA is then transferred to the inner mitochondrial membrane to continue cardiolipin synthesis. Fourth, magnesium-dependent phosphatidate cytidylyltransferase catalyzes the conversion of PA into CDP-diacylglycerol. Fifth, CDP-diacylglycerol--glycerol-3-phosphate 3-phosphatidyltransferase synthesizes phosphatidylglycerophosphate (PGP). Sixth, phosphatidylglycerophosphatase and protein-tyrosine phosphatase dephosphorylates PGP to form phosphatidylglycerol (PG). Last, cardiolipin synthase catalyzes the synthesis of cardiolipin by transferring a phosphatidyl group from a second CDP-diacylglycerol to PG. It requires a divalent metal cation cofactor.

Steps
1. NADH + Dihydroxyacetone phosphate + Hydrogen Ion => NAD + Glycerol 3-phosphate; catalyst: Glycerol-3-phosphate dehydrogenase [NAD(+)], cytoplasmic (GPD1)
2. Palmityl-CoA + Glycerol 3-phosphate => Coenzyme A + LPA(16:0/0:0); catalyst: Dihydroxyacetone phosphate acyltransferase (GNPAT)
3. Linoleoyl-CoA + LPA(16:0/0:0) => Coenzyme A + PA(16:0/18:2(9Z,12Z)); catalyst: 1-acyl-sn-glycerol-3-phosphate acyltransferase delta (AGPAT4)
4. Transport: PA(16:0/18:2(9Z,12Z)) [Mitochondrial Outer Membrane] => PA(16:0/18:2(9Z,12Z)) [Mitochondrial Inner Membrane]
5. Cytidine triphosphate + PA(16:0/18:2(9Z,12Z)) => CDP-DG(16:0/18:2(9Z,12Z)) + Pyrophosphate; catalyst: Phosphatidate cytidylyltransferase 2 (CDS2); EC 2.7.7.41
6. CDP-DG(16:0/18:2(9Z,12Z)) + Glycerol 3-phosphate => Cytidine monophosphate + PGP(16:0/18:2(9Z,12Z)); catalyst: CDP-diacylglycerol--glycerol-3-phosphate 3-phosphatidyltransferase, mitochondrial (PGS1); EC 2.7.8.5
7. Water + PGP(16:0/18:2(9Z,12Z)) => PG(16:0/18:2(9Z,12Z)) + Phosphate; catalyst: Protein tyrosine phosphatase, mitochondrial 1 (PTPMT1)
8. PG(16:0/18:2(9Z,12Z)) + CDP-DG(16:1(9Z)/16:0) => Cytidine monophosphate + CL(16:0/18:2(9Z,12Z)/16:1(9Z)/16:0); catalyst: CRLS1 protein (CRLS1)

Linked pathways
Glycolysis via Dihydroxyacetone phosphate

Proteins
Glycerol-3-phosphate dehydrogenase [NAD(+)], cytoplasmic (GPD1, Q5EA88); Phosphatidate cytidylyltransferase 2 (CDS2, A0JNC1); Dihydroxyacetone phosphate acyltransferase (GNPAT, A4IF87); CDP-diacylglycerol--glycerol-3-phosphate 3-phosphatidyltransferase, mitochondrial (PGS1, Q2KJ28); CRLS1 protein (CRLS1, A5PJS7); Protein tyrosine phosphatase, mitochondrial 1 (PTPMT1, Q2NKZ7); 1-acyl-sn-glycerol-3-phosphate acyltransferase delta (AGPAT4, Q5E9R2)

Metabolites
CDP-DG(16:0/18:2(9Z,12Z)); CDP-DG(16:1(9Z)/16:0); CL(16:0/18:2(9Z,12Z)/16:1(9Z)/16:0); Coenzyme A; Cytidine monophosphate; Cytidine triphosphate; Dihydroxyacetone phosphate; Glycerol 3-phosphate; Hydrogen Ion; LPA(16:0/0:0); Linoleoyl-CoA; NAD; NADH; PA(16:0/18:2(9Z,12Z)); PG(16:0/18:2(9Z,12Z)); PGP(16:0/18:2(9Z,12Z)); Palmityl-CoA; Phosphate; Pyrophosphate; Water